ROS detoxification in Proteus mirabilis ATCC 29906
Subsystem of AGORA2 Proteus mirabilis ATCC 29906, a genome-scale metabolic model of Proteus mirabilis ATCC 29906, version 2.01. It holds 3 reactions and 5 genes.
Reactions are grouped by the subsystem they have in other AGORA2 strains.

reaction | equation | compartment | EC | gene rule | PMID
Superoxide Dismutase | 2 H+ + 2 superoxide → Hydrogen peroxide + O2 | cytoplasm | 1.15.1.1 | g.2021.peg.2312 or g.2021.peg.1512 or g.2021.peg.1008 | -
hydrogen peroxide reductase (thioredoxin) | Hydrogen peroxide + Reduced thioredoxin → 2 H2O + Oxidized thioredoxin | cytoplasm | 1.11.1.7 | g.2021.peg.2405 | -
Hydrogen-Peroxide:Hydrogen-Peroxide Oxidoreductase Ec:1.11.1.6 | 2 Hydrogen peroxide → 2 H2O + O2 | cytoplasm | 1.11.1.6 | g.2021.peg.3260 or g.2021.peg.3260 | -

Genes: g.2021.peg.2312, g.2021.peg.1512, g.2021.peg.1008, g.2021.peg.2405, g.2021.peg.3260